# Metabolic pathways - Aquicella siphonis (part 6 of 6)
KEGG pathway asip01100
Organism: Aquicella siphonis (Prokaryotes > Bacteria > other Gammaproteobacteria > Aquicella)
Projected from a reference pathway through KEGG orthologs, so not all of it need apply to this organism.

## Further reactions
  HCO3- <=> CO2. HCO3- + H+ <=> CO2 + H2O (R10092, EC 4.2.1.1). Catalysed by carbonic anhydrase: dauA_2 (AQUSIP_11000), icfA (AQUSIP_25880); carbonic anhydrase: cah (AQUSIP_19740).
  Starch <=> alpha-D-Glucose. Starch + H2O <=> D-Glucose + Starch (R01790, EC 3.2.1.3). Catalysed by glucoamylase: AQUSIP_00530.
  S-Adenosyl-L-homocysteine <=> S-Inosyl-L-homocysteine. S-Adenosyl-L-homocysteine + H2O <=> S-Inosyl-L-homocysteine + Ammonia (R00193, EC 3.5.4.28). Catalysed by 5-methylthioadenosine/S-adenosylhomocysteine deaminase: mtaD.
  7,8-Dihydrobiopterin <=> Biopterin. 7,8-Dihydrobiopterin + NADP+ <=> Biopterin + NADPH + H+ (R12644, EC 1.5.1.33). Catalysed by pteridine reductase: fabG_3 (AQUSIP_20820).
  Tetrahydrobiopterin <=> Biopterin. Tetrahydrobiopterin + 2 NADP+ <=> Biopterin + 2 NADPH + 2 H+ (R01812, EC 1.5.1.33). Catalysed by pteridine reductase: fabG_3.
  Tetrahydrobiopterin <=> 4a-Hydroxytetrahydrobiopterin. L-Phenylalanine + Tetrahydrobiopterin + Oxygen <=> L-Tyrosine + 4a-Hydroxytetrahydrobiopterin (R07211, EC 1.14.16.1). Catalysed by phenylalanine-4-hydroxylase: phhA.
  4a-Hydroxytetrahydrobiopterin <=> Dihydrobiopterin. 4a-Hydroxytetrahydrobiopterin <=> Dihydrobiopterin + H2O (R04734, EC 4.2.1.96). Catalysed by 4a-hydroxytetrahydrobiopterin dehydratase: AQUSIP_25680.
  Tetrahydrobiopterin <=> 7,8-Dihydrobiopterin. Tetrahydrobiopterin + NADP+ <=> 7,8-Dihydrobiopterin + NADPH + H+ (R11765, EC 1.5.1.3, 1.5.1.33). Catalysed by dihydrofolate reductase: dfrA; pteridine reductase: fabG_3.
  Sphinganine <=> Dihydroceramide. Dihydroceramide + H2O <=> Fatty acid + Sphinganine (R06518, EC 3.5.1.23). Catalysed by neutral ceramidase: AQUSIP_19440.
  Phytosphingosine <=> Phytoceramide. Phytoceramide + H2O <=> Fatty acid + Phytosphingosine (R06528, EC 3.5.1.23). Catalysed by neutral ceramidase: AQUSIP_19440.
  S-(Hydroxymethyl)glutathione <=> S-Formylglutathione. S-(Hydroxymethyl)glutathione + NAD+ <=> S-Formylglutathione + NADH + H+ (R06983, EC 1.1.1.284). Catalysed by S-(hydroxymethyl)glutathione dehydrogenase / alcohol dehydrogenase: flhA_1.
  S-Formylglutathione <=> Formate. S-Formylglutathione + H2O <=> Formate + Glutathione (R00527, EC 3.1.2.12). Catalysed by S-formylglutathione hydrolase: yeiG (AQUSIP_09040).
  Propanoate <=> Propanoyl-CoA. ATP + Propanoate + CoA <=> AMP + Diphosphate + Propanoyl-CoA (R00925, EC 6.2.1.1). Catalysed by acetyl-CoA synthetase: acsA, acs.
  D-Tagatose 6-phosphate <=> D-Tagatose 1,6-bisphosphate. D-Tagatose 6-phosphate + ATP <=> D-Tagatose 1,6-bisphosphate + ADP (R03236, EC 2.7.1.11). Catalysed by ATP-dependent phosphofructokinase / diphosphate-dependent phosphofructokinase: pfp.
  myo-Inositol 4-phosphate <=> myo-Inositol. myo-Inositol 4-phosphate + H2O <=> myo-Inositol + Orthophosphate (R01186, EC 3.1.3.25). Catalysed by myo-inositol-1(or 4)-monophosphatase: suhB_1, suhB_2.
  N-Carbamoylputrescine <=> Putrescine. N-Carbamoylputrescine + H2O <=> Putrescine + CO2 + Ammonia (R01152, EC 3.5.1.53). Catalysed by N-carbamoylputrescine amidase: AQUSIP_23800.
  4-Aminobutyraldehyde <=> 4-Aminobutanoate. 4-Aminobutyraldehyde + NADP+ + H2O <=> 4-Aminobutanoate + NADPH + H+ (R01986, EC 1.2.1.3). Catalysed by aldehyde dehydrogenase (NAD+): alkH.
  4-Aminobutyraldehyde <=> 4-Aminobutanoate. 4-Aminobutyraldehyde + NAD+ + H2O <=> 4-Aminobutanoate + NADH + H+ (R02549, EC 1.2.1.3). Catalysed by aldehyde dehydrogenase (NAD+): alkH.
  5-Hydroxy-L-tryptophan <=> 5-Hydroxy-N-formylkynurenine. 5-Hydroxy-L-tryptophan + Oxygen <=> 5-Hydroxy-N-formylkynurenine (R02702, EC 1.13.11.52). Catalysed by indoleamine 2,3-dioxygenase: AQUSIP_11920.
  3,4-Dihydroxymandelaldehyde <=> 3,4-Dihydroxyphenylethyleneglycol. 3,4-Dihydroxyphenylethyleneglycol + NAD+ <=> 3,4-Dihydroxymandelaldehyde + NADH + H+ (R04880, EC 1.1.1.1). Catalysed by S-(hydroxymethyl)glutathione dehydrogenase / alcohol dehydrogenase: flhA_1; alcohol dehydrogenase, propanol-preferring: adhA.
  L-Glutamate 5-semialdehyde <=> L-Glutamate. L-Glutamate 5-semialdehyde + NAD+ + H2O <=> L-Glutamate + NADH + H+ (R00245, EC 1.2.1.88). Catalysed by RHH-type transcriptional regulator, proline utilization regulon repressor / proline dehydrogenase / delta 1-pyrroline-5-carboxylate dehydrogenase: putA.
  sn-Glycerol 3-phosphate <=> Glycerone phosphate. sn-Glycerol 3-phosphate + NAD+ <=> Glycerone phosphate + NADH + H+ (R00842, EC 1.1.1.94). Catalysed by glycerol-3-phosphate dehydrogenase (NAD(P)+): gpsA (AQUSIP_03820).
  sn-Glycerol 3-phosphate <=> Glycerone phosphate. sn-Glycerol 3-phosphate + NADP+ <=> Glycerone phosphate + NADPH + H+ (R00844, EC 1.1.1.94). Catalysed by glycerol-3-phosphate dehydrogenase (NAD(P)+): gpsA.
  sn-Glycerol 3-phosphate <=> Glycerol. ATP + Glycerol <=> ADP + sn-Glycerol 3-phosphate (R00847, EC 2.7.1.30). Catalysed by glycerol kinase: glpK (AQUSIP_23730).
  sn-Glycerol 3-phosphate <=> 1-Acyl-sn-glycerol 3-phosphate. Acyl phosphate + sn-Glycerol 3-phosphate <=> 1-Acyl-sn-glycerol 3-phosphate + Orthophosphate (R12241, EC 2.3.1.275). Catalysed by acyl phosphate:glycerol-3-phosphate acyltransferase: plsY (AQUSIP_03010).
  1,2-Diacyl-sn-glycerol <=> Phosphatidate. ATP + 1,2-Diacyl-sn-glycerol <=> ADP + Phosphatidate (R02240, EC 2.7.1.107). Catalysed by diacylglycerol kinase (ATP): dgkA (AQUSIP_02340).
  N-Acetyl-D-glucosamine 6-phosphate <=> D-Glucosamine 6-phosphate. N-Acetyl-D-glucosamine 6-phosphate + H2O <=> D-Glucosamine 6-phosphate + Acetate (R02059, EC 3.5.1.25). Catalysed by N-acetylglucosamine-6-phosphate deacetylase: nagA (AQUSIP_03910).
  cis-4-Hydroxy-D-proline <=> 1-Pyrroline-4-hydroxy-2-carboxylate. cis-4-Hydroxy-D-proline + Oxygen <=> 1-Pyrroline-4-hydroxy-2-carboxylate + Hydrogen peroxide (R04221, EC 1.4.3.3). Catalysed by D-amino-acid oxidase: aao.
  CDP-diacylglycerol <=> Phosphatidylglycerophosphate. CDP-diacylglycerol + sn-Glycerol 3-phosphate <=> CMP + Phosphatidylglycerophosphate (R01801, EC 2.7.8.5). Catalysed by CDP-diacylglycerol---glycerol-3-phosphate 3-phosphatidyltransferase: pgsA (AQUSIP_11690).
  Phosphatidylglycerophosphate <=> Phosphatidylglycerol. Phosphatidylglycerophosphate + H2O <=> Phosphatidylglycerol + Orthophosphate (R02029, EC 3.1.3.27). Catalysed by phosphatidylglycerophosphatase A: pgpA (AQUSIP_18550).
  Cardiolipin <=> Phosphatidylglycerol. 2 Phosphatidylglycerol <=> Cardiolipin + Glycerol (R07390, EC 2.7.8.-). Catalysed by cardiolipin synthase A/B: clsB (AQUSIP_00410), ywiE (AQUSIP_24620).
  D-Glucose 6-phosphate <=> D-Glucose. ATP + D-Glucose <=> ADP + D-Glucose 6-phosphate (R00299, EC 2.7.1.2). Catalysed by glucokinase: glk.
  D-Glucose 6-phosphate <=> D-Fructose 6-phosphate (R00771, EC 5.3.1.9). Catalysed by glucose-6-phosphate isomerase: pgi.
  D-Ornithine <=> 5-Amino-2-oxopentanoic acid. D-Ornithine + H2O + Oxygen <=> 5-Amino-2-oxopentanoic acid + Ammonia + Hydrogen peroxide (R02457, EC 1.4.3.3). Catalysed by D-amino-acid oxidase: aao.
  Glutathione <=> Cys-Gly. Glutathione + H2O <=> Cys-Gly + L-Glutamate (R00494, EC 3.4.19.13). Catalysed by gamma-glutamyltranspeptidase / glutathione hydrolase: ggt (AQUSIP_02030).
  Cys-Gly <=> Glycine + L-Cysteine. Cys-Gly + H2O <=> L-Cysteine + Glycine (R00899, EC 3.4.11.1, 3.4.11.2). Catalysed by leucyl aminopeptidase: pepA_1 (AQUSIP_10920), pepA_2 (AQUSIP_10970); aminopeptidase N: pepN (AQUSIP_14030).
  Glutathione <=> (5-L-Glutamyl)-L-amino acid. Glutathione + L-Amino acid <=> Cys-Gly + (5-L-Glutamyl)-L-amino acid (R01262, EC 2.3.2.2). Catalysed by gamma-glutamyltranspeptidase / glutathione hydrolase: ggt.
  Glutathione <=> R-S-Glutathione. RX + Glutathione <=> Halide + R-S-Glutathione (R03522, EC 2.5.1.18). Catalysed by glutathione S-transferase: gstB (AQUSIP_25890).
  R-S-Glutathione <=> R-S-Cysteinylglycine. R-S-Glutathione + H2O <=> R-S-Cysteinylglycine + L-Glutamate (R03916, EC 2.3.2.2). Catalysed by gamma-glutamyltranspeptidase / glutathione hydrolase: ggt.
  R-S-Cysteinylglycine <=> S-Substituted L-cysteine. R-S-Cysteinylglycine + H2O <=> S-Substituted L-cysteine + Glycine (R04951, EC 3.4.11.1, 3.4.11.2). Catalysed by leucyl aminopeptidase: pepA_1, pepA_2; aminopeptidase N: pepN.
  Nitroalkane <=> Nitrite. Ethylnitronate + Oxygen + Reduced FMN <=> Acetaldehyde + Nitrite + FMN + H2O (R00025, EC 1.13.12.16). Catalysed by nitronate monooxygenase: AQUSIP_25340.
  L-Asparagine <=> L-Aspartate. L-Asparagine + H2O <=> L-Aspartate + Ammonia (R00485, EC 3.5.1.1). Catalysed by L-asparaginase / beta-aspartyl-peptidase: iaaA (AQUSIP_10760).
  L-Asparagine <=> L-Aspartate. ATP + L-Aspartate + L-Glutamine + H2O <=> AMP + Diphosphate + L-Asparagine + L-Glutamate (R00578, EC 6.3.5.4). Catalysed by asparagine synthase (glutamine-hydrolysing): asnB (AQUSIP_17150).
  ITP <=> IMP. ITP + H2O <=> IMP + Diphosphate (R00720, EC 3.6.1.66). Catalysed by XTP/dITP diphosphohydrolase: rdgB.
  ITP <=> IDP. ATP + IDP <=> ADP + ITP (R00722, EC 2.7.4.6). Catalysed by nucleoside-diphosphate kinase: ndk.
  Ethanol <=> Acetaldehyde. Ethanol + NADP+ <=> Acetaldehyde + NADPH + H+ (R00746, EC 1.1.1.2). Catalysed by alcohol dehydrogenase (NADP+): adhC2 (AQUSIP_23120).
  Ethanol <=> Acetaldehyde. Ethanol + NAD+ <=> Acetaldehyde + NADH + H+ (R00754, EC 1.1.1.1). Catalysed by S-(hydroxymethyl)glutathione dehydrogenase / alcohol dehydrogenase: flhA_1; alcohol dehydrogenase, propanol-preferring: adhA.
  Dolichyl phosphate D-mannose <=> GDP-mannose + Dolichyl phosphate. GDP-mannose + Dolichyl phosphate <=> GDP + Dolichyl phosphate D-mannose (R01009, EC 2.4.1.83). Catalysed by dolichol-phosphate mannosyltransferase: AQUSIP_23270.
  ADP-ribose <=> D-Ribose 5-phosphate. ADP-ribose + H2O <=> AMP + D-Ribose 5-phosphate (R01054, EC 3.6.1.13, 3.6.1.-). Catalysed by ADP-ribose diphosphatase: nudF (AQUSIP_00840).
  Histamine <=> L-Histidine. L-Histidine <=> Histamine + CO2 (R01167, EC 4.1.1.22). Catalysed by histidine decarboxylase: hdc (AQUSIP_12020).
  Cob(I)alamin <=> Cobamide coenzyme. ATP + Cob(I)alamin <=> Triphosphate + Cobamide coenzyme (R01492, EC 2.5.1.17). Catalysed by cob(I)alamin adenosyltransferase: yvqK.
  Deoxycytidine <=> dCMP. dCMP + H2O <=> Deoxycytidine + Orthophosphate (R01664, EC 3.1.3.5). Catalysed by 5'/3'-nucleotidase: surE.
  (R)-S-Lactoylglutathione <=> (R)-Lactate. (R)-S-Lactoylglutathione + H2O <=> Glutathione + (R)-Lactate (R01736, EC 3.1.2.6). Catalysed by hydroxyacylglutathione hydrolase: gloB (AQUSIP_01850).
  D-Glucosamine <=> D-Glucosamine 6-phosphate. ATP + D-Glucosamine <=> ADP + D-Glucosamine 6-phosphate (R01961, EC 2.7.1.8). Catalysed by glucosamine kinase: gspK (AQUSIP_03900).
  Imidazole-4-acetaldehyde <=> Imidazole-4-acetate. Imidazole-4-acetaldehyde + NAD+ + H2O <=> Imidazole-4-acetate + NADH + H+ (R04065, EC 1.2.1.3). Catalysed by aldehyde dehydrogenase (NAD+): alkH.
  Nicotinamide-beta-riboside <=> Nicotinamide. Nicotinamide-beta-riboside + Orthophosphate <=> Nicotinamide + alpha-D-Ribose 1-phosphate (R02294, EC 2.4.2.1). Catalysed by purine-nucleoside phosphorylase: xapA.
  Nicotinamide-beta-riboside <=> Nicotinamide D-ribonucleotide. Nicotinamide D-ribonucleotide + H2O <=> Nicotinamide-beta-riboside + Orthophosphate (R02323, EC 3.1.3.5). Catalysed by 5'/3'-nucleotidase: surE.
  Nicotinamide D-ribonucleotide <=> NAD+. NAD+ + H2O <=> AMP + Nicotinamide D-ribonucleotide (R00103, EC 3.6.1.22). Catalysed by NAD+ diphosphatase: nudC.
  Nicotinamide D-ribonucleotide <=> NAD+. ATP + Nicotinamide D-ribonucleotide <=> Diphosphate + NAD+ (R00137, EC 2.7.7.18). Catalysed by nicotinate-nucleotide adenylyltransferase: nadD.
  Nicotinamide D-ribonucleotide <=> Nicotinate D-ribonucleotide. Nicotinamide D-ribonucleotide + H2O <=> Nicotinate D-ribonucleotide + Ammonia (R02322, EC 3.5.1.42). Catalysed by nicotinamide-nucleotide amidase: pncC (AQUSIP_15560).
  Deoxyuridine <=> dUMP. ATP + Deoxyuridine <=> ADP + dUMP (R02099, EC 2.7.1.21). Catalysed by thymidine kinase: tdk.
  Deoxyuridine <=> dUMP. dUMP + H2O <=> Deoxyuridine + Orthophosphate (R02102, EC 3.1.3.5). Catalysed by 5'/3'-nucleotidase: surE.
  Deoxyuridine <=> Uracil. Deoxyuridine + Orthophosphate <=> Uracil + 2-Deoxy-D-ribose 1-phosphate (R02484, EC 2.4.2.3, 2.4.2.4, 2.4.2.1). Catalysed by uridine phosphorylase: udp; thymidine phosphorylase: deoA; purine-nucleoside phosphorylase: xapA.
  (R)-Lactaldehyde <=> Methylglyoxal. (R)-Lactaldehyde + NAD+ <=> Methylglyoxal + NADH + H+ (R02527, EC 1.1.1.79). Catalysed by glyoxylate/hydroxypyruvate reductase: ghrA.
  beta-D-Fructose 6-phosphate <=> alpha-D-Glucose 6-phosphate. alpha-D-Glucose 6-phosphate <=> beta-D-Fructose 6-phosphate (R02740, EC 5.3.1.9). Catalysed by glucose-6-phosphate isomerase: pgi.
  2-Deoxy-D-ribose 1-phosphate <=> 2-Deoxy-D-ribose 5-phosphate (R02749, EC 5.4.2.7). Catalysed by phosphopentomutase: deoB.
  2-Deoxy-D-ribose 5-phosphate <=> D-Glyceraldehyde 3-phosphate. 2-Deoxy-D-ribose 5-phosphate <=> D-Glyceraldehyde 3-phosphate + Acetaldehyde (R01066, EC 4.1.2.4). Catalysed by deoxyribose-phosphate aldolase: deoC (AQUSIP_21420).
  3-Oxoacyl-[acyl-carrier protein] <=> (3R)-3-Hydroxyacyl-[acyl-carrier protein]. (3R)-3-Hydroxyacyl-[acyl-carrier protein] + NADP+ <=> 3-Oxoacyl-[acyl-carrier protein] + NADPH + H+ (R02767, EC 1.1.1.100). Catalysed by 3-oxoacyl-[acyl-carrier protein] reductase: fabG_2.
  (3R)-3-Hydroxyacyl-[acyl-carrier protein] <=> trans-2,3-Dehydroacyl-[acyl-carrier protein]. (3R)-3-Hydroxyacyl-[acyl-carrier protein] <=> trans-2,3-Dehydroacyl-[acyl-carrier protein] + H2O (R10208, EC 4.2.1.59). Catalysed by 3-hydroxyacyl-[acyl-carrier-protein] dehydratase: fabZ.
  UDP-N-acetylmuramoyl-L-alanine <=> UDP-N-acetylmuramoyl-L-alanyl-D-glutamate. ATP + UDP-N-acetylmuramoyl-L-alanine + D-Glutamate <=> ADP + Orthophosphate + UDP-N-acetylmuramoyl-L-alanyl-D-glutamate (R02783, EC 6.3.2.9). Catalysed by UDP-N-acetylmuramoylalanine--D-glutamate ligase: murD (AQUSIP_16570).
  UDP-N-acetylmuramoyl-L-alanyl-gamma-D-glutamyl-L-lysine <=> UDPMurNAc(oyl-L-Ala-D-gamma-Glu-L-Lys-D-Ala-D-Ala). ATP + UDP-N-acetylmuramoyl-L-alanyl-gamma-D-glutamyl-L-lysine + D-Alanyl-D-alanine <=> ADP + Orthophosphate + UDPMurNAc(oyl-L-Ala-D-gamma-Glu-L-Lys-D-Ala-D-Ala) (R04573, EC 6.3.2.10). Catalysed by UDP-N-acetylmuramoyl-tripeptide--D-alanyl-D-alanine ligase: murF.
  UDPMurNAc(oyl-L-Ala-D-gamma-Glu-L-Lys-D-Ala-D-Ala) <=> MurAc(oyl-L-Ala-D-gamma-Glu-L-Lys-D-Ala-D-Ala)-diphospho-undecaprenol. UDPMurNAc(oyl-L-Ala-D-gamma-Glu-L-Lys-D-Ala-D-Ala) + di-trans,poly-cis-Undecaprenyl phosphate <=> UMP + MurAc(oyl-L-Ala-D-gamma-Glu-L-Lys-D-Ala-D-Ala)-diphospho-undecaprenol (R05629, EC 2.7.8.13). Catalysed by phospho-N-acetylmuramoyl-pentapeptide-transferase: mraY.
  MurAc(oyl-L-Ala-D-gamma-Glu-L-Lys-D-Ala-D-Ala)-diphospho-undecaprenol <=> Undecaprenyl-diphospho-N-acetylmuramoyl-(N-acetylglucosamine)-L-alanyl-gamma-D-glutamyl-L-lysyl-D-alanyl-D-alanine. MurAc(oyl-L-Ala-D-gamma-Glu-L-Lys-D-Ala-D-Ala)-diphospho-undecaprenol + UDP-N-acetyl-alpha-D-glucosamine <=> Undecaprenyl-diphospho-N-acetylmuramoyl-(N-acetylglucosamine)-L-alanyl-gamma-D-glutamyl-L-lysyl-D-alanyl-D-alanine + UDP (R05662, EC 2.4.1.227). Catalysed by UDP-N-acetylglucosamine--N-acetylmuramyl-(pentapeptide) pyrophosphoryl-undecaprenol N-acetylglucosamine transferase: murG.
  XTP <=> Xanthosine 5'-phosphate. XTP + H2O <=> Xanthosine 5'-phosphate + Diphosphate (R02720, EC 3.6.1.66). Catalysed by XTP/dITP diphosphohydrolase: rdgB.
  Tropine <=> Tropinone. Tropine + NADP+ <=> Tropinone + NADPH + H+ (R02832, EC 1.1.1.206). Catalysed by tropinone reductase I: fabG_4 (AQUSIP_20910).
  Pantetheine <=> Pantetheine 4'-phosphate. ATP + Pantetheine <=> ADP + Pantetheine 4'-phosphate (R02971, EC 2.7.1.33). Catalysed by type III pantothenate kinase: coaX.
  UDP-N-acetylmuramoyl-L-alanine <=> UDP-N-acetylmuramate. ATP + UDP-N-acetylmuramate + L-Alanine <=> ADP + Orthophosphate + UDP-N-acetylmuramoyl-L-alanine (R03193, EC 6.3.2.8). Catalysed by UDP-N-acetylmuramate--alanine ligase: murC (AQUSIP_16540).
  4-Trimethylammoniobutanal <=> 4-Trimethylammoniobutanoate. 4-Trimethylammoniobutanal + NAD+ + H2O <=> 4-Trimethylammoniobutanoate + NADH + H+ (R03283, EC 1.2.1.3). Catalysed by aldehyde dehydrogenase (NAD+): alkH.
  3'-AMP <=> Adenosine. 3'-AMP + H2O <=> Adenosine + Orthophosphate (R01562, EC 3.1.3.6). Catalysed by 5'/3'-nucleotidase: surE.
  3'-UMP <=> Uridine. 3'-UMP + H2O <=> Uridine + Orthophosphate (R01877, EC 3.1.3.6). Catalysed by 5'/3'-nucleotidase: surE.
  Carbamate <=> Carbamoyl phosphate. ATP + Carbamate <=> ADP + Carbamoyl phosphate (R01395, EC 6.3.5.5). Catalysed by carbamoyl-phosphate synthase large subunit: carB; carbamoyl-phosphate synthase small subunit: carA.
  L-Selenocysteine <=> L-Alanine + Hydrogen selenide. L-Selenocysteine + Reduced acceptor <=> Hydrogen selenide + L-Alanine + Acceptor (R03599, EC 4.4.1.16). Catalysed by cysteine desulfurase / selenocysteine lyase: sufS (AQUSIP_00110).
  Phylloquinone <=> Phylloquinol. Phylloquinone + NADH + H+ <=> Phylloquinol + NAD+ (R03816, EC 1.6.5.2). Catalysed by NAD(P)H dehydrogenase (quinone): mdaB; NAD(P)H dehydrogenase (quinone): AQUSIP_05740; NAD(P)H dehydrogenase (quinone): azoB.
  Glutaminyl-tRNA <=> L-Glutamyl-tRNA(Gln). Glutaminyl-tRNA + L-Glutamate + Orthophosphate + ADP <=> L-Glutamyl-tRNA(Gln) + L-Glutamine + ATP + H2O (R03905, EC 6.3.5.7). Catalysed by aspartyl-tRNA(Asn)/glutamyl-tRNA(Gln) amidotransferase subunit A: gatA_2 (AQUSIP_15140); aspartyl-tRNA(Asn)/glutamyl-tRNA(Gln) amidotransferase subunit B: gatB (AQUSIP_15150); aspartyl-tRNA(Asn)/glutamyl-tRNA(Gln) amidotransferase subunit C: gatC (AQUSIP_15130).
  L-Glutamyl-tRNA(Gln) <=> L-Glutamate. ATP + L-Glutamate + tRNA(Gln) <=> AMP + Diphosphate + L-Glutamyl-tRNA(Gln) (R03651, EC 6.1.1.24). Catalysed by nondiscriminating glutamyl-tRNA synthetase: gltX_1.
  3'-CMP <=> Cytidine. 3'-CMP + H2O <=> Cytidine + Orthophosphate (R02370, EC 3.1.3.6). Catalysed by 5'/3'-nucleotidase: surE.
  3-Hydroxyisovaleryl-CoA <=> 3-Methylcrotonyl-CoA. 3-Hydroxyisovaleryl-CoA <=> 3-Methylcrotonyl-CoA + H2O (R04137, EC 4.2.1.17). Catalysed by 3-hydroxyacyl-CoA dehydrogenase / enoyl-CoA hydratase / 3-hydroxybutyryl-CoA epimerase: fadJ.
  2-Aminoethylphosphonate <=> Phosphonoacetaldehyde. 2-Aminoethylphosphonate + Pyruvate <=> Phosphonoacetaldehyde + L-Alanine (R04152, EC 2.6.1.37). Catalysed by 2-aminoethylphosphonate-pyruvate transaminase: phnW (AQUSIP_09820).
  (2S,3S)-3-Hydroxy-2-methylbutanoyl-CoA <=> 2-Methylacetoacetyl-CoA. (2S,3S)-3-Hydroxy-2-methylbutanoyl-CoA + NAD+ <=> 2-Methylacetoacetyl-CoA + NADH + H+ (R04203, EC 1.1.1.35). Catalysed by 3-hydroxyacyl-CoA dehydrogenase / enoyl-CoA hydratase / 3-hydroxybutyryl-CoA epimerase: fadJ.
  (2S,3S)-3-Hydroxy-2-methylbutanoyl-CoA <=> 2-Methylbut-2-enoyl-CoA. (2S,3S)-3-Hydroxy-2-methylbutanoyl-CoA <=> 2-Methylbut-2-enoyl-CoA + H2O (R04204, EC 4.2.1.17). Catalysed by 3-hydroxyacyl-CoA dehydrogenase / enoyl-CoA hydratase / 3-hydroxybutyryl-CoA epimerase: fadJ.
  5-Hydroxyindoleacetaldehyde <=> 5-Hydroxyindoleacetate. 5-Hydroxyindoleacetaldehyde + NAD+ + H2O <=> 5-Hydroxyindoleacetate + H+ + NADH (R04903, EC 1.2.1.3). Catalysed by aldehyde dehydrogenase (NAD+): alkH.
  L-Selenocystathionine <=> Selenohomocysteine. L-Selenocystathionine + H2O <=> Selenohomocysteine + Ammonia + Pyruvate (R04941, EC 4.4.1.13). Catalysed by cysteine-S-conjugate beta-lyase: metC.
  Selenohomocysteine <=> L-Selenomethionine. Selenohomocysteine + 5-Methyltetrahydropteroyltri-L-glutamate <=> L-Selenomethionine + Tetrahydropteroyltri-L-glutamate (R09365, EC 2.1.1.13). Catalysed by 5-methyltetrahydrofolate--homocysteine methyltransferase: metH.
  L-Selenomethionine <=> Selenomethionyl-tRNA(Met). ATP + L-Selenomethionine + tRNA(Met) <=> AMP + Diphosphate + Selenomethionyl-tRNA(Met) (R04773, EC 6.1.1.10). Catalysed by methionyl-tRNA synthetase: metG_1 (AQUSIP_15060), metG_2 (AQUSIP_25470).
  Guanosine 3'-phosphate <=> Guanosine. Guanosine 3'-phosphate + H2O <=> Guanosine + Orthophosphate (R02148, EC 3.1.3.6). Catalysed by 5'/3'-nucleotidase: surE.
  trans-3-Chloroacrylic acid <=> trans-3-Chloroallyl aldehyde. trans-3-Chloroallyl aldehyde + H2O <=> trans-3-Chloroacrylic acid + 2 H+ (R05237, EC 1.2.1.3). Catalysed by aldehyde dehydrogenase (NAD+): alkH.
  trans-3-Chloroallyl aldehyde <=> trans-3-Chloro-2-propene-1-ol. trans-3-Chloro-2-propene-1-ol + NAD+ <=> trans-3-Chloroallyl aldehyde + NADH + H+ (R05233, EC 1.1.1.1). Catalysed by S-(hydroxymethyl)glutathione dehydrogenase / alcohol dehydrogenase: flhA_1; alcohol dehydrogenase, propanol-preferring: adhA.
  trans-3-Chloro-2-propene-1-ol <=> trans-1,3-Dichloropropene. trans-1,3-Dichloropropene + H2O <=> trans-3-Chloro-2-propene-1-ol + Hydrochloric acid (R05367, EC 3.8.1.5). Catalysed by haloalkane dehalogenase: dhaAF_1 (AQUSIP_11620), dhaAF_2 (AQUSIP_24890).
  cis-3-Chloroacrylic acid <=> cis-3-Chloroallyl aldehyde. cis-3-Chloroallyl aldehyde + H2O <=> cis-3-Chloroacrylic acid + 2 H+ (R05238, EC 1.2.1.3). Catalysed by aldehyde dehydrogenase (NAD+): alkH.
  cis-3-Chloroallyl aldehyde <=> cis-3-Chloro-2-propene-1-ol. cis-3-Chloro-2-propene-1-ol + NAD+ <=> cis-3-Chloroallyl aldehyde + NADH + H+ (R05234, EC 1.1.1.1). Catalysed by S-(hydroxymethyl)glutathione dehydrogenase / alcohol dehydrogenase: flhA_1; alcohol dehydrogenase, propanol-preferring: adhA.
  cis-3-Chloro-2-propene-1-ol <=> cis-1,3-Dichloropropene. cis-1,3-Dichloropropene + H2O <=> cis-3-Chloro-2-propene-1-ol + Hydrochloric acid (R05368, EC 3.8.1.5). Catalysed by haloalkane dehalogenase: dhaAF_1, dhaAF_2.
  Chloroacetic acid <=> Chloroacetaldehyde. Chloroacetaldehyde + NAD+ + H2O <=> Chloroacetic acid + NADH + H+ (R05286, EC 1.2.1.3). Catalysed by aldehyde dehydrogenase (NAD+): alkH.
  2-Chloroethanol <=> 1,2-Dichloroethane. 1,2-Dichloroethane + H2O <=> 2-Chloroethanol + Hydrochloric acid (R05284, EC 3.8.1.5). Catalysed by haloalkane dehalogenase: dhaAF_1, dhaAF_2.
  L-Allothreonine <=> Glycine. L-Allothreonine <=> Glycine + Acetaldehyde (R06171, EC 4.1.2.48). Catalysed by threonine aldolase: ltaE.
  1D-chiro-Inositol <=> 1-Keto-D-chiro-inositol. 1D-chiro-Inositol + NAD+ <=> 1-Keto-D-chiro-inositol + NADH + H+ (R09951, EC 1.1.1.369). Catalysed by myo-inositol 2-dehydrogenase / D-chiro-inositol 1-dehydrogenase: idhA.
  (S)-2-Aminobutanoate <=> gamma-L-Glutamyl-L-2-aminobutyrate. ATP + L-Glutamate + (S)-2-Aminobutanoate <=> ADP + Orthophosphate + gamma-L-Glutamyl-L-2-aminobutyrate (R10993, EC 6.3.2.2). Catalysed by glutamate---cysteine ligase: AQUSIP_03600.
  gamma-L-Glutamyl-L-2-aminobutyrate <=> Ophthalmate. ATP + gamma-L-Glutamyl-L-2-aminobutyrate + Glycine <=> ADP + Orthophosphate + Ophthalmate (R10994, EC 6.3.2.3). Catalysed by glutathione synthase: gshB.
  Acyl-[acyl-carrier protein] <=> Acyl phosphate. Acyl-[acyl-carrier protein] + Orthophosphate <=> Acyl phosphate + Acyl-carrier protein (R12240, EC 2.3.1.274). Catalysed by phosphate acyltransferase: plsX (AQUSIP_12230).
  Acyl-[acyl-carrier protein] + Malonyl-[acyl-carrier protein] <=> 3-Oxoacyl-[acyl-carrier protein] + CO2 + Acyl-carrier protein (R02768, EC 2.3.1.179). Catalysed by 3-oxoacyl-[acyl-carrier-protein] synthase II: fabF.
  1,3,4,6-Tetrachloro-1,4-cyclohexadiene + H2O <=> 2,4,5-Trichloro-2,5-cyclohexadiene-1-ol + Hydrochloric acid (R05369, EC 3.8.1.5). Catalysed by haloalkane dehalogenase: dhaAF_1, dhaAF_2.
  2,4,5-Trichloro-2,5-cyclohexadiene-1-ol + H2O <=> 2,5-Dichloro-2,5-cyclohexadiene-1,4-diol + Hydrochloric acid (R05370, EC 3.8.1.5). Catalysed by haloalkane dehalogenase: dhaAF_1, dhaAF_2.

## Other genes on the map
  petA (AQUSIP_21190): Ubiquinol-cytochrome c reductase iron-sulfur subunit [K00411; EC 7.1.1.8]
  petB (AQUSIP_21180): Cytochrome b [K00412]
  petC (AQUSIP_21170): Cytochrome c1 [K00413]
  cydX (AQUSIP_13540): Cytochrome bd-I ubiquinol oxidase subunit X [K00424; EC 7.1.1.7]
  AQUSIP_01670: hypothetical protein [K00507; EC 1.14.19.1]
  AQUSIP_21640: hypothetical protein [K00507; EC 1.14.19.1]
  atpB (AQUSIP_22350): ATP synthase subunit a [K02108]
  atpF (AQUSIP_22370): ATP synthase subunit b [K02109]
  atpE (AQUSIP_22360): ATP synthase subunit c [K02110]
  atpA (AQUSIP_22390): ATP synthase subunit alpha [K02111; EC 7.1.2.2, 7.2.2.1]
  atpD (AQUSIP_22410): ATP synthase subunit beta [K02112; EC 7.1.2.2, 7.2.2.1]
  atpH (AQUSIP_22380): ATP synthase subunit delta [K02113]
  atpC (AQUSIP_22420): ATP synthase epsilon chain [K02114]
  atpG (AQUSIP_22400): ATP synthase gamma chain [K02115]
  ctaG_1 (AQUSIP_08640): Cytochrome c oxidase assembly protein CtaG [K02258]
  ctaG_2 (AQUSIP_21070): Cytochrome c oxidase assembly protein CtaG [K02258]
  ctaD_1 (AQUSIP_08660): Cytochrome c oxidase subunit 1 [K02274; EC 7.1.1.9]
  ctaD_2 (AQUSIP_21080): Cytochrome c oxidase subunit 1 [K02274; EC 7.1.1.9]
  ctaC_1 (AQUSIP_08680): Cytochrome c oxidase subunit 2 [K02275; EC 7.1.1.9]
  ctaC_2 (AQUSIP_21090): Cytochrome c oxidase subunit 2 [K02275; EC 7.1.1.9]
  ctaE_1 (AQUSIP_08630): Cytochrome c oxidase subunit 3 [K02276; EC 7.1.1.9]
  ctaE_2 (AQUSIP_21060): Cytochrome c oxidase subunit 3 [K02276; EC 7.1.1.9]
  rfaC (AQUSIP_01630): Lipopolysaccharide heptosyltransferase 1 [K02841; EC 2.4.99.23]
  rfaF (AQUSIP_01620): ADP-heptose--LPS heptosyltransferase 2 [K02843; EC 2.4.99.24]
  rfaG (AQUSIP_01030): Lipopolysaccharide core biosynthesis protein RfaG [K02844; EC 2.4.1.-]
  rfaP (AQUSIP_01040): Lipopolysaccharide core heptose(I) kinase RfaP [K02848; EC 2.7.1.235]
  ftsI (AQUSIP_16600): Peptidoglycan synthase FtsI [K03587; EC 3.4.16.4]
  mrcA (AQUSIP_19860): Penicillin-binding protein 1A [K05366; EC 2.4.99.28, 3.4.16.4]
  pbpF (AQUSIP_25740): Penicillin-binding protein 1F [K05367; EC 2.4.99.28]
  mrdA (AQUSIP_15220): Penicillin-binding protein 2 [K05515; EC 3.4.16.4]
  AQUSIP_08550: hypothetical protein [K05908; EC 1.8.5.2]
  dacC (AQUSIP_18170): D-alanyl-D-alanine carboxypeptidase DacC [K07258; EC 3.4.16.4]
  dacB (AQUSIP_21980): D-alanyl-D-alanine carboxypeptidase DacB [K07259; EC 3.4.16.4, 3.4.21.-]

## Modules complete in this genome
  Serine biosynthesis, glycerate-3P => serine (M00020)
  C10-C20 isoprenoid biosynthesis, bacteria (M00364)
  Guanine ribonucleotide biosynthesis, IMP => GDP,GTP (M00050)
  Pyrimidine ribonucleotide biosynthesis, UMP => UDP/UTP,CDP/CTP (M00052)
  Deoxyribonucleotide biosynthesis, ADP/GDP/CDP/UDP => dATP/dGTP/dCTP/dUTP (M00053)
  beta-Oxidation, acyl-CoA synthesis (M00086)
  CMP-KDO biosynthesis, ribulose-5P => CMP-KDO (M00063)
  Cytochrome bd ubiquinol oxidase (M00153)
  Histidine degradation, histidine => N-formiminoglutamate => glutamate (M00045)
  NADH:quinone oxidoreductase, prokaryotes (M00144)
  Succinate dehydrogenase, prokaryotes (M00149)
  Citrate cycle, first carbon oxidation, oxaloacetate => 2-oxoglutarate (M00010)
  Citrate cycle, second carbon oxidation, 2-oxoglutarate => oxaloacetate (M00011)
  Glycolysis, core module involving three-carbon compounds (M00002)
  PRPP biosynthesis, ribose-5P => PRPP (M00005)
  Glycolysis (Embden-Meyerhof pathway), glucose => pyruvate (M00001)
  Glutathione biosynthesis, glutamate => glutathione (M00118)
  Citrate cycle (TCA cycle, Krebs cycle) (M00009)
  Coenzyme A biosynthesis, pantothenate => CoA (M00120)
  Heme biosynthesis, plants and bacteria, glutamate => heme (M00121)
  Biotin biosynthesis, pimeloyl-ACP/CoA => biotin (M00123)
  Cytochrome bc1 complex respiratory unit (M00151)
  Cytochrome c oxidase, prokaryotes (M00155)
  UDP-Glc biosynthesis, Glc => UDP-Glc (M00549)
  Glycine cleavage system (M00621)
  F-type ATPase, prokaryotes and chloroplasts (M00157)
  Fatty acid biosynthesis, initiation (M00082)
  Fatty acid biosynthesis, elongation (M00083)
  Pyruvate oxidation, pyruvate => acetyl-CoA (M00307)
  Ketone body biosynthesis, acetyl-CoA => acetoacetate/3-hydroxybutyrate/acetone (M00088)
  Phosphatidylethanolamine (PE) biosynthesis, PA => PS => PE (M00093)
  dTDP-L-Rha biosynthesis, Glc-1P => dTDP-L-Rha (M00793)
  Lipoic acid biosynthesis, plants and bacteria, octanoyl-ACP => dihydrolipoyl-E2/H (M00881)
  Pyrimidine deoxyribonucleotide biosynthesis, UDP => dTTP (M00938)
  Proline degradation, proline => glutamate (M00970)
  UDP-GlcNAc biosynthesis, prokaryotes, Fru-6P => UDP-GlcNAc (M00909)
  UDP-MurNAc biosynthesis, Fru-6P => UDP-MurNAc (M00995)
  GDP-DDmanHep biosynthesis, sedoheptulose-7P => GDP-DDmanHep (M01028)
  PreQ1 biosynthesis, GTP => 7-Aminomethyl-7-deazaguanine (M00988)
  UDP-MurNAc biosynthesis, anhMurNAc => UDP-MurNAc (M00996)
  Methylcitrate cycle (M00982)
